One subsystem of GCF_001611015.1 (allons42/eBiota), a genome-scale metabolic model of an organism or community that the file does not name: 4 reactions and 19 genes.
The model file names no subsystems; reactions are grouped by the subsystem or pathway that their identifiers have in BiGG, VMH, KEGG or MetaCyc, so a group may be only a fragment of its pathway.

1. L-arginine transport via ABC system, EC 3.6.3.21
   ATP [cytosol] + H2O [cytosol] + L-Arginine [extracellular space] -> ADP [cytosol] + L-Arginine [cytosol] + H+ [cytosol] + Phosphate [cytosol]
   Genes: (WP_054930581.1 and WP_054933715.1) or (WP_054932242.1 and WP_176054366.1) or (WP_036004494.1 and WP_054929952.1 and WP_054930207.1 and WP_062915597.1)

2. L-lysine transport via ABC system, EC 3.6.3.21
   ATP [cytosol] + H2O [cytosol] + L-Lysine [extracellular space] -> ADP [cytosol] + H+ [cytosol] + L-Lysine [cytosol] + Phosphate [cytosol]
   Genes: WP_036004494.1 and WP_054929952.1 and WP_054930207.1 and WP_062915597.1

3. Raffinose transport via ABC system (import)
   ATP [cytosol] + H2O [cytosol] + Raffinose [extracellular space] -> ADP [cytosol] + H+ [cytosol] + Phosphate [cytosol] + Raffinose [cytosol]
   Genes: WP_035999640.1 and WP_054933073.1

4. L-threonine transport via ABC system
   ATP [cytosol] + H2O [cytosol] + L-Threonine [extracellular space] -> ADP [cytosol] + H+ [cytosol] + Phosphate [cytosol] + L-Threonine [cytosol]
   Genes: (WP_012400004.1 and WP_035986146.1 and WP_054933937.1 and WP_062916122.1 and WP_176052290.1) or (WP_054931737.1 and WP_060607732.1 and WP_060609731.1 and WP_062916122.1 and WP_062917536.1)

Subsystem: ATP-driven transport